Amino sugar and nucleotide sugar metabolism in Lactiplantibacillus plantarum
Subsystem of Lactobacillus plantarum strain RI-147 (Tjmoutinho/Lactobacillus), a genome-scale metabolic model of Lactiplantibacillus plantarum. It holds 16 reactions and 19 genes.
The model file names no subsystems; reactions are grouped by the subsystem or pathway that their identifiers have in BiGG, VMH, KEGG or MetaCyc, so a group may be only a fragment of its pathway.

1. N-Acetylneuraminate pyruvate-lyase (N-acetyl-D-mannosamine-forming) (rxn01322_c), EC 2.7.1.59, 4.1.3.3, 4.2.1.66
   Neu5Ac <=> Pyruvate + N-Acetyl-D-mannosamine  (cytosol)
   Genes: 1590_._379_._peg_._2252 or 1590_._379_._peg_._2252

2. ATP:N-acyl-D-mannosamine 6-phosphotransferase (rxn01951_c), EC 2.7.1.60
   ATP + N-Acetyl-D-mannosamine <=> ADP + H+ + N-Acetylmannosamine 6-phosphate  (cytosol)
   Genes: 1590_._379_._peg_._1052 or 1590_._379_._peg_._3240

3. N-Acetyl-D-glucosamine 6-phosphate 2-epimerase (rxn01506_c), EC 5.1.3.9
   N-Acetyl-D-glucosamine 6-phosphate <=> N-Acetylmannosamine 6-phosphate  (cytosol)
   Genes: 1590_._379_._peg_._2253

4. ATP:L-arabinose 1-phosphotransferase (rxn01287_c), EC 2.7.1.46
   ATP + L-Arabinose <=> ADP + H+ + beta-L-Arabinose 1-phosphate  (cytosol)
   Genes: 1590_._379_._peg_._1576

5. CDP-3,6-dideoxy-D-glucose 2-epimerase (rxn02975_c), EC 5.1.3.10
   CDPparatose <=> CDPtyvelose  (cytosol)
   Genes: 1590_._379_._peg_._1841

6. N-Acetyl-D-glucosamine-6-phosphate amidohydrolase (rxn01484_c), EC 3.5.1.25
   H2O + N-Acetyl-D-glucosamine 6-phosphate <=> Acetate + D-Glucosamine phosphate  (cytosol)
   Genes: 1590_._379_._peg_._2019

7. D-glucosamine-6-phosphate aminohydrolase (ketol isomerizing) (rxn00552_c), EC 3.5.99.6
   H2O + D-Glucosamine phosphate => NH3 + D-fructose-6-phosphate  (cytosol)
   Genes: 1590_._379_._peg_._734

8. D-Glucosamine 1-phosphate 1,6-phosphomutase (rxn01485_c), EC 5.4.2.10
   D-Glucosamine1-phosphate <=> D-Glucosamine phosphate  (cytosol)
   Genes: 1590_._379_._peg_._2356

9. UDP-N-acetylmuramate:NADP+ oxidoreductase (rxn02285_c), EC 1.1.1.158, 1.3.1.98
   NADP + UDP-MurNAc <=> NADPH + H+ + UDP-N-acetylglucosamine enolpyruvate  (cytosol)
   Genes: 1590_._379_._peg_._2350

10. Phosphoenolpyruvate:UDP-N-acetyl-D-glucosamine 1-carboxyvinyl-transferase (rxn00461_c), EC 2.5.1.7
   UDP-N-acetylglucosamine + Phosphoenolpyruvate <=> Phosphate + UDP-N-acetylglucosamine enolpyruvate  (cytosol)
   Genes: 1590_._379_._peg_._270 or 1590_._379_._peg_._329

11. Acetyl-CoA:D-glucosamine-1-phosphate N-acetyltransferase (rxn03638_c), EC 2.3.1.157
   Acetyl-CoA + D-Glucosamine1-phosphate => CoA + H+ + N-Acetyl-D-glucosamine1-phosphate  (cytosol)
   Genes: 1590_._379_._peg_._1459 and 1590_._379_._peg_._1459

12. UTP:N-acetyl-alpha-D-glucosamine-1-phosphate uridylyltransferase (rxn00293_c), EC 2.7.7.23
   UTP + N-Acetyl-D-glucosamine1-phosphate <=> PPi + UDP-N-acetylglucosamine  (cytosol)
   Genes: (1590_._379_._peg_._1459 and 1590_._379_._peg_._1459) or 1590_._379_._peg_._2781

13. UDP-N-acetyl-D-glucosamine 2-epimerase (rxn00292_c), EC 3.2.1.183, 5.1.3.14
   H2O + UDP-N-acetylglucosamine => UDP + N-Acetyl-D-mannosamine  (cytosol)
   Genes: 1590_._379_._peg_._1841

14. UDP-N-acetyl-D-glucosamine 4-epimerase (rxn00295_c), EC 5.1.3.2, 5.1.3.7
   UDP-N-acetylglucosamine <=> UDP-N-acetyl-D-galactosamine  (cytosol)
   Genes: 1590_._379_._peg_._1861 or 1590_._379_._peg_._21 or 1590_._379_._peg_._2248 or 1590_._379_._peg_._2866

15. UDP-N-acetyl-D-glucosamine 2-epimerase (rxn00297_c), EC 5.1.3.14
   UDP-N-acetylglucosamine <=> UDP-N-acetyl-D-mannosamine  (cytosol)
   Genes: 1590_._379_._peg_._1841

16. ATP:D-galacturonate 1-phosphotransferase (rxn01455_c), EC 2.7.1.44
   ATP + D-Galacturonate <=> ADP + H+ + D-Galacturonate 1-phosphate  (cytosol)
   Genes: 1590_._379_._peg_._3009

Genes: 1590_._379_._peg_._2252, 1590_._379_._peg_._1576, 1590_._379_._peg_._1841, 1590_._379_._peg_._1861, 1590_._379_._peg_._21, 1590_._379_._peg_._2248, 1590_._379_._peg_._2866, 1590_._379_._peg_._2019, 1590_._379_._peg_._1052, 1590_._379_._peg_._3240, 1590_._379_._peg_._734, 1590_._379_._peg_._2253, 1590_._379_._peg_._2350, 1590_._379_._peg_._270, 1590_._379_._peg_._329, 1590_._379_._peg_._1459, 1590_._379_._peg_._3009, 1590_._379_._peg_._2356, 1590_._379_._peg_._2781